Glycine, serine and threonine metabolism in an organism or community that the file does not name
Subsystem of SRR9206461.asm1 (Gibbons-Lab/2021_microbiome_course_data), a genome-scale metabolic model of an organism or community that the file does not name. It holds 7 reactions and 9 genes.
The model file names no subsystems; reactions are grouped by the subsystem or pathway that their identifiers have in BiGG, VMH, KEGG or MetaCyc, so a group may be only a fragment of its pathway.

1. CHOLD3
   Choline + Nicotinamide adenine dinucleotide phosphate -> Betaine aldehyde + H+ + Nicotinamide adenine dinucleotide phosphate - reduced  (cytosol)
   Genes: k141_38_212 or k141_59_87

2. Betaine-aldehyde dehydrogenase (BETALDHx), EC 1.2.1.8
   Betaine aldehyde + H2O + Nicotinamide adenine dinucleotide -> Glycine betaine + 2 H+ + Nicotinamide adenine dinucleotide - reduced  (cytosol)
   Rhea 15305, 15306; KEGG R02565; MetaNetX MNXR96237

3. Glycine-cleavage complex (GCCa), EC 1.4.4.2
   Glycine + H+ + Lipoylprotein S2X -> S Aminomethyldihydrolipoylprotein CH6NS2X + CO2  (cytosol)
   Genes: k141_37_342 or (k141_37_342 and k141_37_403) or (k141_37_342 and k141_59_208) or (k141_37_342 and k141_37_403 and k141_62_172)
   KEGG R03425; MetaNetX MNXR100067

4. 2-Oxobutanoate dehydrogenase, cytosolic (OBDHc)
   2-Oxobutanoate + Coenzyme A + Nicotinamide adenine dinucleotide -> CO2 + Nicotinamide adenine dinucleotide - reduced + Propanoyl-CoA  (cytosol)
   Genes: k141_14_46 or k141_62_172
   Rhea 33223, 33224; MetaNetX MNXR102133

5. SERDA
   L-Serine -> 2-aminoprop-2-enoate + H2O + H+  (cytosol)
   Genes: k141_59_159

6. APDH
   2-aminoprop-2-enoate + H2O + H+ -> Ammonium + Pyruvate  (cytosol)

7. Serine racemase (SERR), EC 5.1.1.10, 5.1.1.18
   L-Serine <-> D-Serine  (cytosol)
   Genes: k141_63_40
   Rhea 10980, 10981; KEGG R00589; MetaNetX MNXR104348